SRR9275297.asm1 (Gibbons-Lab/2021_microbiome_course_data): Transport, ABC system
Organism: an organism or community that the file does not name
5 reactions and 10 genes.
The model file names no subsystems; reactions are grouped by the subsystem or pathway that their identifiers have in BiGG, VMH, KEGG or MetaCyc, so a group may be only a fragment of its pathway.

1. GABA transport via ABC system  periplasm
   4-Aminobutanoate [periplasm] + ATP [cytosol] + H2O [cytosol] => 4-Aminobutanoate [cytosol] + ADP [cytosol] + H+ [cytosol] + Phosphate [cytosol]
   Genes: k141_15_68

2. L Alaninylglutamate  LalaLglu  transport via ABC system  periplasm
   L-alanine-L-glutamate [periplasm] + ATP [cytosol] + H2O [cytosol] => L-alanine-L-glutamate [cytosol] + ADP [cytosol] + H+ [cytosol] + Phosphate [cytosol]
   Genes: (k141_22_102 and k141_22_61 and k141_31_92 and k141_32_40) or (k141_22_102 and k141_22_61 and k141_31_88 and k141_31_92 and k141_32_40)

3. Phenylacetaldehyde transport via ABC system  periplasm
   ATP [cytosol] + H2O [cytosol] + Phenylacetaldehyde [periplasm] => ADP [cytosol] + H+ [cytosol] + Phenylacetaldehyde [cytosol] + Phosphate [cytosol]
   Genes: k141_12_16

4. Phenyl ethylamine transport via ABC system  periplasm
   ATP [cytosol] + H2O [cytosol] + Phenethylamine [periplasm] => ADP [cytosol] + H+ [cytosol] + Phenethylamine [cytosol] + Phosphate [cytosol]
   Genes: k141_12_16

5. Urea transport via ABC system (periplasm)
   ATP [cytosol] + H2O [cytosol] + Urea [periplasm] => ADP [cytosol] + H+ [cytosol] + Phosphate [cytosol] + Urea [cytosol]
   Genes: k141_14_94 and k141_14_96 and k141_14_97